One subsystem of VYCS01-draft (chinnyy/Gapseq_sponge_MAGs), a genome-scale metabolic model of an organism or community that the file does not name: 4 reactions and 4 genes.

1. Acetyl-CoA:acetyl-CoA C-acetyltransferase, EC 2.3.1.16, 2.3.1.9
   2 Acetyl-CoA <=> CoA + Acetoacetyl-CoA  (cytosol)
   Genes: contig_1_602206_603249 or contig_1_602161_602661

2. acetyl-CoA:acetoacetyl-CoA C-acetyltransferase (thioester-hydrolysing, carboxymethyl-forming), EC 2.3.3.10, 4.1.3.5
   H2O + Acetyl-CoA + Acetoacetyl-CoA => H+ + CoA + HMG-CoA  (cytosol)
   Genes: contig_1_131773_130505

3. (R)-Mevalonate:NADP+ oxidoreductase (CoA acylating), EC 1.1.1.34
   2 H+ + 2 NADPH + HMG-CoA => CoA + 2 NADP + Mevalonic acid  (cytosol)
   Genes: contig_1_360657_361913

4. butanoyl-CoA:acetyl-CoA C-butanoyltransferase, EC 2.3.1.16
   Acetyl-CoA + Butyryl-CoA <=> CoA + 3-Oxohexanoyl-CoA  (cytosol)
   Genes: contig_1_602206_603249 or contig_1_602161_602661

Genes: contig_1_602206_603249, contig_1_602161_602661, contig_1_131773_130505, contig_1_360657_361913

Subsystem: mevalonate pathway III (archaea)